Glyoxylate and dicarboxylate metabolism in Campylobacter insulaenigrae NCTC 12927
Subsystem of KBase model GCF_000816185.1, a genome-scale metabolic model of Campylobacter insulaenigrae NCTC 12927. It holds 6 reactions and 4 genes.
The model file names no subsystems; reactions are grouped by the subsystem or pathway that their identifiers have in BiGG, VMH, KEGG or MetaCyc, so a group may be only a fragment of its pathway.

1. glycolaldehyde:NAD+ oxidoreductase (rxn00979_c0), EC 1.2.1.21
   H2O + NAD + Glycolaldehyde -> NADH + 2 H+ + Glycolate  (cytosol)
   Genes: aldA [CINS_RS07505]

2. Glycolate:oxygen 2-oxidoreductase (rxn00333_c0), EC 1.1.3.15
   O2 + Glycolate -> H2O2 + Glyoxalate  (cytosol)

3. hydrogen-peroxide:hydrogen-peroxide oxidoreductase (rxn00006_c0), EC 1.11.1.21, 1.11.1.6
   2 H2O2 <-> 2 H2O + O2  (cytosol)
   Genes: CINS_RS01360

4. 10-Formyltetrahydrofolate amidohydrolase (rxn00691_c0), EC 3.5.1.10
   H2O + 10-Formyltetrahydrofolate -> Formate + H+ + Tetrahydrofolate  (cytosol)
   Genes: purU [CINS_RS04840]

5. Formate:NAD+ oxidoreductase (rxn00371_c0), EC 1.17.1.9, 1.2.1.2
   NAD + Formate -> NADH + CO2  (cytosol)

6. 2-Phosphoglycolate phosphohydrolase (rxn00980_c0), EC 3.1.3.18
   H2O + 2-Phosphoglycolate -> Phosphate + Glycolate  (cytosol)
   Genes: CINS_RS01860